Glyoxylate and dicarboxylate metabolism - Streptococcus gallolyticus subsp. gallolyticus ATCC BAA-2069
KEGG pathway sgg00630
Organism: Streptococcus gallolyticus subsp. gallolyticus ATCC BAA-2069 (Prokaryotes > Bacteria > Bacilli > Streptococcus)
Genes are placed on KEGG's reference pathway by orthology. The organism may not use every step.
Only part of this genome's gene assignments is listed here.
Class: Metabolism > Carbohydrate metabolism

Reactions
2-Phosphoglycolate => Glycolate. 2-Phosphoglycolate + H2O <=> Glycolate + Orthophosphate (R01334, EC 3.1.3.18). Catalysed by phosphoglycolate phosphatase: SGGBAA2069_c22880.
Glycine => L-Serine. 5,10-Methylenetetrahydrofolate + Glycine + H2O <=> Tetrahydrofolate + L-Serine (R00945, EC 2.1.2.1). Catalysed by glycine hydroxymethyltransferase: glyA (SGGBAA2069_c10150).
Glycine => Ammonia. Glycine + Tetrahydrofolate + NAD+ <=> 5,10-Methylenetetrahydrofolate + Ammonia + CO2 + NADH + H+ (R01221, EC 1.4.1.27). Catalysed by dihydrolipoyl dehydrogenase: acoL (SGGBAA2069_c08490).
Acetyl-CoA + Oxaloacetate <=> Citrate. Citrate + CoA <=> Acetyl-CoA + H2O + Oxaloacetate (R00351, EC 2.3.3.5). Catalysed by 2-methylcitrate synthase: citZ (SGGBAA2069_c06660).
Citrate <=> cis-Aconitate. Citrate <=> cis-Aconitate + H2O (R01325, EC 4.2.1.3). Catalysed by aconitate hydratase A / 2-methylisocitrate dehydratase: acnA (SGGBAA2069_c06650).
cis-Aconitate <=> Isocitrate. Isocitrate <=> cis-Aconitate + H2O (R01900, EC 4.2.1.3). Catalysed by aconitate hydratase A / 2-methylisocitrate dehydratase: acnA.
Oxalate => Oxalyl-CoA. ATP + Oxalate + CoA <=> AMP + Diphosphate + Oxalyl-CoA (R01558, EC 6.2.1.8). Catalysed by oxalate---CoA ligase: CaiC (SGGBAA2069_c18730).
L-Glutamate => L-Glutamine. ATP + L-Glutamate + Ammonia <=> ADP + Orthophosphate + L-Glutamine (R00253, EC 6.3.1.2). Catalysed by glutamine synthetase: glnA (SGGBAA2069_c19470).
D-Glycerate => 2-Phospho-D-glycerate. D-Glycerate + ATP <=> 2-Phospho-D-glycerate + ADP (R08572, EC 2.7.1.165). Catalysed by glycerate 2-kinase: grk (SGGBAA2069_c14830).
4-Hydroxy-2-oxoglutarate <=> Pyruvate + Glyoxylate (R00470, EC 4.1.3.42). Catalysed by 2-dehydro-3-deoxyphosphogluconate aldolase / (4S)-4-hydroxy-2-oxoglutarate aldolase: kdgA (SGGBAA2069_c21130).
